Alanine, aspartate and glutamate metabolism in Lentilactobacillus parabuchneri DSM 5707 = NBRC 107865
Subsystem of Lactobacillus parabuchneri DSM 5707 = NBRC 107865 (Tjmoutinho/Lactobacillus), a genome-scale metabolic model of Lentilactobacillus parabuchneri DSM 5707 = NBRC 107865. It holds 13 reactions and 17 genes.
The model file names no subsystems; reactions are grouped by the subsystem or pathway that their identifiers have in BiGG, VMH, KEGG or MetaCyc, so a group may be only a fragment of its pathway.

1. Succinate-semialdehyde:NADP+ oxidoreductase (rxn00509_c), EC 1.2.1.16, 1.2.1.79
   H2O + NADP + 4-Oxobutanoate -> NADPH + Succinate + 2 H+  (cytosol)
   Genes: 1423784_._4_._peg_._1853

2. N-Acetyl-L-aspartate amidohydrolase (rxn00345_c), EC 3.5.1.15
   H2O + N-Acetyl-L-aspartate <-> Acetate + L-Aspartate  (cytosol)
   Genes: 1423784_._4_._peg_._500

3. L-aspartate:L-glutamine amido-ligase (AMP-forming) (rxn00416_c), EC 6.3.5.4
   H2O + ATP + L-Aspartate + L-Glutamine -> PPi + AMP + L-Glutamate + 2 H+ + L-Asparagine  (cytosol)
   Genes: 1423784_._4_._peg_._459

4. L-Glutamate:ammonia ligase (ADP-forming) (rxn00187_c), EC 6.3.1.2
   ATP + NH3 + L-Glutamate -> ADP + Phosphate + L-Glutamine + H+  (cytosol)
   Genes: 1423784_._4_._peg_._388

5. L-Glutamate:NADP+ oxidoreductase (transaminating) (rxn00085_c), EC 1.4.1.13
   NADP + 2 L-Glutamate <-> NADPH + 2-Oxoglutarate + L-Glutamine + H+  (cytosol)
   Genes: 1423784_._4_._peg_._544 and 1423784_._4_._peg_._545

6. L-Glutamate:NADP+ oxidoreductase (deaminating) (rxn00184_c), EC 1.4.1.3, 1.4.1.4
   H2O + NADP + L-Glutamate <-> NADPH + NH3 + 2-Oxoglutarate + H+  (cytosol)
   Genes: 1423784_._4_._peg_._513

7. L-Aspartate:2-oxoglutarate aminotransferase (rxn00260_c), EC 2.6.1.1
   2-Oxoglutarate + L-Aspartate <-> L-Glutamate + Oxaloacetate  (cytosol)
   Genes: 1423784_._4_._peg_._1883 or 1423784_._4_._peg_._2085 or 1423784_._4_._peg_._300 or 1423784_._4_._peg_._517 or 1423784_._4_._peg_._593

8. L-Asparagine amidohydrolase (rxn00342_c), EC 3.5.1.1, 3.5.1.38
   H2O + L-Asparagine -> NH3 + L-Aspartate  (cytosol)
   Genes: 1423784_._4_._peg_._608

9. L-Citrulline:L-aspartate ligase (AMP-forming) (rxn01434_c), EC 6.3.4.5
   ATP + L-Aspartate + Citrulline <-> PPi + AMP + 2 H+ + L-Argininosuccinate  (cytosol)
   Genes: 1423784_._4_._peg_._2198

10. 2-(Nomega-L-arginino)succinate arginine-lyase (fumarate-forming) (rxn00802_c), EC 4.3.2.1
   L-Argininosuccinate <-> L-Arginine + Fumarate  (cytosol)
   Genes: 1423784_._4_._peg_._2197

11. L-Aspartate ammonia-lyase (rxn00347_c), EC 3.5.1.38, 4.3.1.1
   L-Aspartate <-> NH3 + Fumarate  (cytosol)
   Genes: 1423784_._4_._peg_._31

12. Succinate-semialdehyde:NAD+ oxidoreductase (rxn00508_c), EC 1.2.1.16, 1.2.1.24
   H2O + NAD + 4-Oxobutanoate -> NADH + Succinate + 2 H+  (cytosol)
   Genes: 1423784_._4_._peg_._1853

13. Carbon-dioxide:ammonia ligase (ADP-forming,carbamate-phosphorylating) (rxn00113_c), EC 6.3.4.16, 6.3.4.16-
   H2O + 2 ATP + CO2 + NH3 <-> 2 ADP + Phosphate + 3 H+ + Carbamoylphosphate  (cytosol)
   Genes: 1423784_._4_._peg_._2425